# Secondary bile acid biosynthesis - Phaeobacter inhibens 2.10
KEGG pathway pgl00121
Organism: Phaeobacter inhibens 2.10 (Prokaryotes > Bacteria > Alphaproteobacteria > Phaeobacter)
The steps and any description are KEGG's general ones. This genome's genes are matched to them by orthology.
Class: Metabolism > Lipid metabolism

The secondary bile acids are derived from the primary bile acids by the enzymatic action of intestinal bacteria through the process of deconjugation and dehydroxylation. The secondary bile acids in humans include deoxycholic acid and lithocholic acid, formed from the 7alpha-dehydroxylation of cholic acid and chenodeoxycholic acid, respectively.

Genes:
PGA2_c27890: putative short chain dehydrogenase [K00076; EC 1.1.1.159]
